One subsystem of SRR9220657.asm1 (Gibbons-Lab/2021_microbiome_course_data), a genome-scale metabolic model of an organism or community that the file does not name: 11 reactions and 9 genes.
The model file names no subsystems; reactions are grouped by the subsystem or pathway that their identifiers have in BiGG, VMH, KEGG or MetaCyc, so a group may be only a fragment of its pathway.

reaction | equation | compartment | EC | gene rule | PMID
4 hydroxyphenylacetate 3 monooxygenase FADH2 | 4-Hydroxyphenylacetate + FADH2 + O2 -> 3-4-Dihydroxyphenylacetate + FAD + H2O | cytosol | 1.14.14.9 | k141_117_106 | -
3 4 dihydroxyphenylacetate 2 3 dioxygenase | 3-4-Dihydroxyphenylacetate + O2 -> 2-Hydroxy-5-carboxymethylmuconate-Semialdehyde + H+ | cytosol | 1.13.11.15 | k141_117_112 | -
4 carboxy 2 hydroxymuconate 6 semialdehyde dehydrogenase | 2-Hydroxy-5-carboxymethylmuconate-Semialdehyde + H2O + NAD+ -> 5-Carboxymethyl-2-hydroxymuconate + 2 H+ + NADH | cytosol | 1.1.1.312, 1.2.1.60 | k141_117_113 | -
5 carboxymethyl 2 hydroxymuconate delta isomerase | 5-Carboxymethyl-2-hydroxymuconate -> 5-Carboxy-2-oxohept-3-enedioate | cytosol | 5.3.3.10 | k141_117_111 | -
5 carboxy 2 oxohept 3 enedioate decarboxylation | 5-Carboxy-2-oxohept-3-enedioate + H+ -> 2-Hydroxyhepta-2-4-dienedioate + CO2 | cytosol | - | k141_117_114 | -
2hh24dd hydratase | 2-Hydroxyhepta-2-4-dienedioate + H2O -> 4-Hydroxy-2-ketopimelate | cytosol | - | k141_117_110 | -
4h2kpi Lyase | 4-Hydroxy-2-ketopimelate -> Pyruvate + Succinic semialdehyde | cytosol | 4.1.2.52 | k141_117_109 | -
4 hydroxyphenylacetate 3 monooxygenase FADH2 | 4 Hydroxyphenylacetic acid C8H8O3 + FADH2 + O2 -> 3-4-Dihydroxyphenylacetate + FAD + H2O | cytosol | 1.14.14.9 | k141_117_106 | -
3 4 dihydroxyphenylacetate 2 3 dioxygenase | 3-4-Dihydroxyphenylacetate + O2 -> 2-Hydroxy-5-carboxymethylmuconate-Semialdehyde + H+ | cytosol | 1.13.11.15 | k141_117_112 | -
4 hydroxyphenylacetate 3 monooxygenase nadh | 4 Hydroxyphenylacetic acid C8H8O3 + H+ + NADH + O2 -> 3-4-Dihydroxyphenylacetate + H2O + NAD+ | cytosol | 1.14.14.9 | k141_117_105 or k141_117_106 | -
4 hydroxyphenylacetate 3 monooxygenase nadh | 4-Hydroxyphenylacetate + H+ + NADH + O2 -> 3-4-Dihydroxyphenylacetate + H2O + NAD+ | cytosol | 1.14.14.9 | k141_117_105 or k141_117_106 or k141_127_69 or (k141_117_105 and k141_117_106) | -

Subsystem: 4 hydroxyphenylacetate catabolism